One subsystem of Path2Models BMID000000142127, a genome-scale metabolic model of Tetrapisispora blattae (strain ATCC 34711 / CBS 6284 / DSM 70876 / NBRC 10599 / NRRL Y-10934 / UCD 77-7): 2 reactions and 4 genes.
The model assigns no subsystems; reactions are grouped by the KEGG pathway of their KEGG reaction, so a group may be only a fragment of its pathway. Arrows are two-way because the pipeline did not curate directions.

1. trans-3-Chloro-2-propene-1-ol:NAD+ oxidoreductase, EC 1.1.1.1
   H(+) + NADH(2-) + trans-3-Chloroallyl aldehyde <-> 3-chloroprop-2-en-1-ol + NAD(+)  (intracellular)
   Genes: SFA1 [TBLA_0E00390] or TBLA0E03430 [TBLA_0E03430] or TBLA0E03440 [TBLA_0E03440] or ADH3 [TBLA_0I01140]

2. cis-3-chloro-2-propene-1-ol:NAD+ oxidoreductase, EC 1.1.1.1
   H(+) + NADH(2-) + cis-3-Chloroallyl aldehyde <-> cis-3-chloroprop-2-en-1-ol + NAD(+)  (intracellular)
   Genes: SFA1 [TBLA_0E00390] or TBLA0E03430 [TBLA_0E03430] or TBLA0E03440 [TBLA_0E03440] or ADH3 [TBLA_0I01140]

Subsystem: Chloroalkane and chloroalkene degradation